SRR9274808.asm1 (Gibbons-Lab/2021_microbiome_course_data): Transport, extracellular
Organism: an organism or community that the file does not name
45 reactions and 27 genes.
The model file names no subsystems; reactions are grouped by the subsystem or pathway that their identifiers have in BiGG, VMH, KEGG or MetaCyc, so a group may be only a fragment of its pathway.

1. L arabinitol transport via passive diffusion (ABTt)
   L Arabinitol [extracellular space] ⇌ L Arabinitol [cytosol]
   MetaNetX MNXR95190

2. 4 aminobutyrate reversible transport in via proton symport (ABUTt2r)
   4-Aminobutanoate [extracellular space] + H+ [extracellular space] → 4-Aminobutanoate [cytosol] + H+ [cytosol]
   Genes: k141_14_132
   Rhea 28915, 28916; MetaNetX MNXR94994

3. Acetaldehyde reversible transport (ACALDt)
   Acetaldehyde [extracellular space] ⇌ Acetaldehyde [cytosol]
   Genes: none (spontaneous)
   MetaNetX MNXR95212

4. N-acetyl-D-mannosamine transport via PTS (ACMANApts)
   N-Acetyl-D-mannosamine [extracellular space] + Phosphoenolpyruvate [cytosol] → N-Acetyl-D-mannosamine 6-phosphate [cytosol] + Pyruvate [cytosol]
   Genes: k141_16_91
   MetaNetX MNXR95275

5. N-acetylneuraminate proton symport (ACNAMt2)
   N-Acetylneuraminate [extracellular space] + H+ [extracellular space] → N-Acetylneuraminate [cytosol] + H+ [cytosol]
   Genes: k141_19_3
   Rhea 28987, 28988; MetaNetX MNXR95291

6. 2 oxoglutarate reversible transport via symport (AKGt2r)
   2-Oxoglutarate [extracellular space] + H+ [extracellular space] → 2-Oxoglutarate [cytosol] + H+ [cytosol]
   Genes: k141_44_357 or k141_51_84
   Rhea 29011, 29012; MetaNetX MNXR95661

7. L alanine reversible transport via proton symport (ALAt2r)
   L-Alanine [extracellular space] + H+ [extracellular space] → L-Alanine [cytosol] + H+ [cytosol]
   Genes: k141_18_15
   Rhea 29443, 29444; MetaNetX MNXR95704

8. Alanine-Sodium symporter (ALAt4)
   L-Alanine [extracellular space] + Sodium [extracellular space] → L-Alanine [cytosol] + Sodium [cytosol]
   Genes: k141_18_15 or k141_44_178 or k141_44_374
   Rhea 29283, 29284; MetaNetX MNXR95692

9. L arganine reversible transport via proton symport (ARGt2r)
   L-Arginine [extracellular space] + H+ [extracellular space] → L-Arginine [cytosol] + H+ [cytosol]
   Genes: k141_14_132 or k141_44_178
   MetaNetX MNXR95953

10. ARGtiDF (ARGt5r)
   L-Arginine [extracellular space] ⇌ L-Arginine [cytosol]
   Genes: k141_44_178 or k141_44_374
   Rhea 32143, 32144; MetaNetX MNXR95951

11. D-aspartate transport, extracellular (ASPDTDe)
   D-Aspartate [cytosol] ⇌ D-Aspartate [extracellular space]
   MetaNetX MNXR96081

12. Benzoate transport (diffusion) (BZt)
   Benzoate [extracellular space] ⇌ Benzoate [cytosol]
   Genes: none (spontaneous)
   Rhea 32811, 32812; MetaNetX MNXR96370

13. CO2 transporter via diffusion (CO2t)
   CO2 [extracellular space] ⇌ CO2 [cytosol]
   Genes: none (spontaneous)
   MetaNetX MNXR96810

14. Deoxycytidine transport in via proton symport (DCYTt2)
   Deoxycytidine [extracellular space] + H+ [extracellular space] → Deoxycytidine [cytosol] + H+ [cytosol]
   Rhea 29975, 29976; MetaNetX MNXR97209

15. Deoxyribose transport via ABC system (DRIBabc)
   ATP [cytosol] + Deoxyribose [extracellular space] + H2O [cytosol] → ADP [cytosol] + Deoxyribose [cytosol] + H+ [cytosol] + Phosphate [cytosol]
   Genes: k141_26_88
   MetaNetX MNXR97782

16. Ethanolamine transport via diffusion  extracellular (ETHAt)
   Ethanolamine [extracellular space] ⇌ Ethanolamine [cytosol]
   Rhea 32747, 32748; MetaNetX MNXR97974

17. Iron  II  transport (FE2t)
   Fe2+ [extracellular space] → Fe2+ [cytosol]
   Genes: k141_2_79 or k141_44_54
   Rhea 28486, 28487; MetaNetX MNXR99505

18. Glycoaldehydye reversible transport (GCALDt)
   Glycolaldehyde [extracellular space] ⇌ Glycolaldehyde [cytosol]
   MetaNetX MNXR100061

19. Glyceraldehyde facilitated diffusion (GLYALDt)
   D-Glyceraldehyde [extracellular space] ⇌ D-Glyceraldehyde [cytosol]
   Genes: k141_14_27
   MetaNetX MNXR100311

20. Glycolate transport via diffusion (GLYCLTt)
   Glycolate [extracellular space] ⇌ Glycolate [cytosol]
   Rhea 29447, 29448; MetaNetX MNXR100333

21. Glycerol transport via channel (GLYCt)
   Glycerol [cytosol] ⇌ Glycerol [extracellular space]
   Genes: k141_14_27
   Rhea 29675, 29676; MetaNetX MNXR100343

22. Glycine reversible transport via proton symport (GLYt2r)
   Glycine [extracellular space] + H+ [extracellular space] → Glycine [cytosol] + H+ [cytosol]
   Genes: k141_18_11 or k141_18_15
   Rhea 28899, 28900; MetaNetX MNXR100368

23. Guanine reversible transport via proton symport (GUAt2r)
   Guanine [extracellular space] + H+ [extracellular space] → Guanine [cytosol] + H+ [cytosol]
   Genes: k141_44_388
   MetaNetX MNXR100466

24. H2O transport via diffusion (H2Ot)
   H2O [extracellular space] ⇌ H2O [cytosol]
   Genes: k141_14_27 (can also be spontaneous)
   Rhea 29667, 29668; MetaNetX MNXR98641

25. Hypoxanthine reversible transport via proton symport (HXANt2r)
   H+ [extracellular space] + Hypoxanthine [extracellular space] → H+ [cytosol] + Hypoxanthine [cytosol]
   Genes: k141_44_388
   MetaNetX MNXR100748

26. Potassium reversible transport  via proton symport (Kt2r)
   H+ [extracellular space] + Potassium [extracellular space] → H+ [cytosol] + Potassium [cytosol]
   Genes: k141_2_125 or k141_2_126
   Rhea 28490, 28491; MetaNetX MNXR100951

27. L lysine reversible transport via proton symport (LYSt2r)
   H+ [extracellular space] + L-Lysine [extracellular space] → H+ [cytosol] + L-Lysine [cytosol]
   Genes: k141_14_132
   Rhea 28911, 28912; MetaNetX MNXR101266

28. LYStiDF (LYSt5r)
   L-Lysine [extracellular space] ⇌ L-Lysine [cytosol]
   Genes: k141_14_132 or k141_44_178 or k141_44_374
   MetaNetX MNXR101269

29. Maltotetraose transport via ABC system (MALTTTRabc), EC 3.6.3
   ATP [cytosol] + H2O [cytosol] + Maltotetraose [extracellular space] → ADP [cytosol] + H+ [cytosol] + Maltotetraose [cytosol] + Phosphate [cytosol]
   Genes: k141_22_15 and k141_22_16
   MetaNetX MNXR101360

30. Maltose transport in via proton symport (MALTt2)
   H+ [extracellular space] + Maltose [extracellular space] → H+ [cytosol] + Maltose [cytosol]
   Genes: k141_19_3
   MetaNetX MNXR101365

31. D mannose transport in via proton symport (MANt2)
   H+ [extracellular space] + D-Mannose [extracellular space] → H+ [cytosol] + D-Mannose [cytosol]
   Genes: k141_19_3 or k141_22_48 or k141_23_237
   MetaNetX MNXR101403

32. Sodium proton antiporter  HNA is 11 (NAt3_1)
   H+ [extracellular space] + Sodium [cytosol] → H+ [cytosol] + Sodium [extracellular space]
   Genes: k141_18_13 or k141_19_44 or k141_44_79
   Rhea 29419, 29420; MetaNetX MNXR101803

33. Nicotinamide acid uptake (NCAMUP)
   Nicotinamide [extracellular space] ⇌ Nicotinamide [cytosol]
   MetaNetX MNXR101918

34. Ammonia reversible transport (NH4t)
   Ammonium [extracellular space] ⇌ Ammonium [cytosol]
   Genes: k141_16_140
   Rhea 28747, 28748; MetaNetX MNXR101950

35. Octadecenoate  n C181  transport in via uniport (OCDCEAt)
   Octadecenoate (n-C18:1) [extracellular space] ⇌ Octadecenoate (n-C18:1) [cytosol]
   Rhea 33655, 33656; MetaNetX MNXR99110

36. L proline reversible transport via proton symport (PROt2r)
   H+ [extracellular space] + L-Proline [extracellular space] → H+ [cytosol] + L-Proline [cytosol]
   Genes: k141_18_11 or k141_51_35
   Rhea 28963, 28964; MetaNetX MNXR103211

37. Na+/Proline-L symporter (PROt4)
   Sodium [extracellular space] + L-Proline [extracellular space] → Sodium [cytosol] + L-Proline [cytosol]
   Genes: k141_51_35
   Rhea 28967, 28968; MetaNetX MNXR103197

38. Spermidine transport in via proton antiport (SPMDt3i)
   H+ [extracellular space] + Spermidine [cytosol] → H+ [cytosol] + Spermidine [extracellular space]
   Rhea 28735, 28736; MetaNetX MNXR104497

39. Sucrose transport in via proton symport (SUCRt2)
   H+ [extracellular space] + Sucrose [extracellular space] → H+ [cytosol] + Sucrose [cytosol]
   Genes: k141_19_3
   MetaNetX MNXR104640

40. Uracil transport via facilated diffusion (URAt)
   Uracil [extracellular space] ⇌ Uracil [cytosol]
   Genes: k141_44_35
   Rhea 27318, 27319; MetaNetX MNXR105147

41. Urea transport via facilitate diffusion (UREAt)
   Urea [extracellular space] ⇌ Urea [cytosol]
   Genes: k141_14_27
   Rhea 32799, 32800; MetaNetX MNXR105156

42. D xylose reversible transport (XYLt)
   D-Xylose [extracellular space] ⇌ D-Xylose [cytosol]
   Genes: k141_23_237 or k141_34_4
   MetaNetX MNXR105270

43. Ornithine transport via diffusion (ORNt)
   Ornithine [extracellular space] ⇌ Ornithine [cytosol]
   Genes: k141_44_178 or k141_44_374
   MetaNetX MNXR102223

44. Putrescine/ornithine antiporter (PTRCORNt7)
   Ornithine [cytosol] + Putrescine [extracellular space] ⇌ Ornithine [extracellular space] + Putrescine [cytosol]
   Genes: k141_44_374
   Rhea 28827, 28828; MetaNetX MNXR103336

45. Orntithine reversible transport in via proton symport (ORNt2r)
   H+ [extracellular space] + Ornithine [extracellular space] → H+ [cytosol] + Ornithine [cytosol]
   Genes: k141_14_132
   MetaNetX MNXR102224

Genes: k141_14_132, k141_16_91, k141_19_3, k141_44_357, k141_51_84, k141_18_15, k141_44_178, k141_44_374, k141_26_88, k141_2_79, k141_44_54, k141_14_27, k141_18_11, k141_44_388, k141_2_125, k141_2_126, k141_22_15, k141_22_16, k141_22_48, k141_23_237, k141_18_13, k141_19_44, k141_44_79, k141_16_140, k141_51_35, k141_44_35, k141_34_4